33035.0 (lanl/friendlyNets): Lipopolysaccharide biosynthesis
Organism: Blautia producta
3 reactions and 4 genes.
The model file names no subsystems; reactions are grouped by the subsystem or pathway that their identifiers have in BiGG, VMH, KEGG or MetaCyc, so a group may be only a fragment of its pathway.

- Sedoheptulose7-phosphate <=> D-Glycero-D-manno-heptose7-phosphate in the cytosol. D-glycero-beta-D-manno-heptose-7-phosphate aldose-ketose-isomerase (EC 5.3.1.28), encoded by WP_130179884.1.
- UDP-N-acetylglucosamine + H+ + HMA => UDP-3-O-(beta-hydroxymyristoyl)-N-acetylglucosamine + ACP in the cytosol. (R)-3-Hydroxytetradecanoly-[acyl-carrier-protein]:UDP-N-acetyl-glucosamine 3-O-(3-hydroxytetradecanoyl)transferase (EC 2.3.1.129), encoded by WP_029470013.1 or WP_130182352.1 or WP_018597463.1.
- Sedoheptulose7-phosphate <=> (5R)-5-[(1R)-1-hydroxy-2-(phosphonatooxy)ethyl]-alpha-D-lyxopyranose in the cytosol. D-glycero-alpha-D-manno-heptose 7-phosphate aldose-ketose-isomerase (EC 5.3.1.28), encoded by WP_130179884.1.